Glyoxylate and dicarboxylate metabolism in Staphylococcus aureus subsp aureus 21259
Subsystem of AGORA2 Staphylococcus aureus subsp aureus 21259, a genome-scale metabolic model of Staphylococcus aureus subsp aureus 21259, version 2.01. It holds 6 reactions and 8 genes.

reaction | equation | compartment | EC | gene rule | PMID
Formate Dehydrogenase | Formate + Nicotinamide adenine dinucleotide -> Carbon dioxide + Nicotinamide adenine dinucleotide - reduced | cytosol | 1.2.1.2 | SA21259_RS06770 or SA21259_RS10360 | -
glu-L[c]:ferredoxin oxidoreductase (transaminating) | Oxidized ferredoxin + 2 L-glutamate <-> 2-Oxoglutarate + Reduced ferredoxin + L-glutamine | cytosol | 1.4.7.1 | 904744.3.1837_5.peg | -
Glyoxylate Oxidase | glyoxylate + Water + Nicotinamide adenine dinucleotide -> 2 proton + Nicotinamide adenine dinucleotide - reduced + oxalate(2-) | cytosol | - | SA21259_RS03830 or SA21259_RS07280 | -
Glycolate dehydrogenase (NAD) | glyoxylate + proton + Nicotinamide adenine dinucleotide - reduced -> glycolate + Nicotinamide adenine dinucleotide | cytosol | 1.1.1.26 | (SA21259_RS10490 or SA21259_RS09355) and (SA21259_RS09355 or SA21259_RS10490) | -
Glycolate Dehydrogenase (NADP) | glyoxylate + proton + Nicotinamide adenine dinucleotide phosphate - reduced -> glycolate + Nicotinamide adenine dinucleotide phosphate | cytosol | 1.1.1.79 | (SA21259_RS09355 or SA21259_RS10490) and (SA21259_RS10490 or SA21259_RS09355) | -
Phosphoglycolate Phosphatase | 2-phosphonatoglycolate(3-) + Water -> glycolate + hydrogenphosphate | cytosol | 3.1.3.18 | SA21259_RS10570 | -